2-Oxocarboxylic acid metabolism - Kosmotoga pacifica
KEGG pathway kpf01210
Organism: Kosmotoga pacifica (Prokaryotes > Bacteria > Thermotogota > Kosmotoga)
Genes are placed on KEGG's reference pathway by orthology. The organism may not use every step.
Class: Pathway map

[Pyruvate oxidation, pyruvate => acetyl-CoA (module M00307, complete in this genome)]
(1) Pyruvate + Thiamin diphosphate => 2-(alpha-Hydroxyethyl)thiamine diphosphate. Reaction R00014. No gene is listed for this step.
(2) 2-(alpha-Hydroxyethyl)thiamine diphosphate + Enzyme N6-(lipoyl)lysine => [Dihydrolipoyllysine-residue acetyltransferase] S-acetyldihydrolipoyllysine + Thiamin diphosphate. Reaction R03270. No gene is listed for this step.
(3) [Dihydrolipoyllysine-residue acetyltransferase] S-acetyldihydrolipoyllysine => Acetyl-CoA + Enzyme N6-(dihydrolipoyl)lysine. Reaction R02569. No gene is listed for this step.
  Alternative to steps 1-3: Pyruvate => Acetyl-CoA. Pyruvate + CoA + NAD+ <=> Acetyl-CoA + CO2 + NADH + H+ (R00209, EC 1.2.1.104). Catalysed by dihydrolipoyl dehydrogenase: IX53_03775. Alternatively: 2 Reduced ferredoxin + Acetyl-CoA + CO2 + 2 H+ <=> 2 Oxidized ferredoxin + Pyruvate + CoA (R01196, EC 1.2.7.1, 1.2.7.11). Catalysed by 2-oxoglutarate/2-oxoacid ferredoxin oxidoreductase subunit alpha: IX53_02510, IX53_10315; 2-oxoglutarate/2-oxoacid ferredoxin oxidoreductase subunit beta: IX53_09905, IX53_10310; pyruvate-ferredoxin/flavodoxin oxidoreductase: IX53_00815. Alternatively: Pyruvate + CoA + Oxidized flavodoxin <=> Acetyl-CoA + CO2 + Reduced flavodoxin (R10866, EC 1.2.8.1). Catalysed by pyruvate-ferredoxin/flavodoxin oxidoreductase: IX53_00815.
(4) Enzyme N6-(dihydrolipoyl)lysine => Enzyme N6-(lipoyl)lysine. Enzyme N6-(dihydrolipoyl)lysine + NAD+ <=> Enzyme N6-(lipoyl)lysine + NADH + H+ (R07618, EC 1.8.1.4). Catalysed by dihydrolipoyl dehydrogenase: IX53_03775.

[Citrate cycle, first carbon oxidation, oxaloacetate => 2-oxoglutarate (module M00010, partly present)]
(1) Oxaloacetate + Acetyl-CoA => Citrate. Citrate + CoA <=> Acetyl-CoA + H2O + Oxaloacetate (R00351, EC 2.3.3.5). Catalysed by 2-methylcitrate synthase: IX53_01210.
(2) Citrate => Isocitrate. Reaction R01325 then R01900 or R01324. No gene is listed for this step.
(3) Isocitrate => 2-Oxoglutarate. Isocitrate + NADP+ <=> Oxalosuccinate + NADPH + H+ (R01899, EC 1.1.1.42). Catalysed by isocitrate dehydrogenase: IX53_01225. Then: Oxalosuccinate <=> 2-Oxoglutarate + CO2 (R00268, EC 1.1.1.42). Catalysed by isocitrate dehydrogenase: IX53_01225. Alternatively: Isocitrate + NADP+ <=> 2-Oxoglutarate + CO2 + NADPH + H+ (R00267, EC 1.1.1.42). Catalysed by isocitrate dehydrogenase: IX53_01225.

[Further reactions]
  3-Methyl-2-oxobutanoic acid <=> L-Valine. L-Valine + 2-Oxoglutarate <=> 3-Methyl-2-oxobutanoic acid + L-Glutamate (R01214, EC 2.6.1.42). Catalysed by branched-chain amino acid aminotransferase: IX53_10155.
  (S)-3-Methyl-2-oxopentanoic acid <=> L-Isoleucine. L-Isoleucine + 2-Oxoglutarate <=> (S)-3-Methyl-2-oxopentanoic acid + L-Glutamate (R02199, EC 2.6.1.42). Catalysed by branched-chain amino acid aminotransferase: IX53_10155.
  (R)-2-Methylmalate => 2-Methylmaleate. (R)-2-Methylmalate <=> 2-Methylmaleate + H2O (R03896, EC 4.2.1.35). Catalysed by 3-isopropylmalate/(R)-2-methylmalate dehydratase large subunit: IX53_01215; 3-isopropylmalate/(R)-2-methylmalate dehydratase small subunit: IX53_01220.
  2-Methylmaleate => D-erythro-3-Methylmalate. 2-Methylmaleate + H2O <=> D-erythro-3-Methylmalate (R03898, EC 4.2.1.35). Catalysed by 3-isopropylmalate/(R)-2-methylmalate dehydratase large subunit: IX53_01215; 3-isopropylmalate/(R)-2-methylmalate dehydratase small subunit: IX53_01220.
  alpha-Isopropylmalate => 2-Isopropylmaleate. alpha-Isopropylmalate <=> 2-Isopropylmaleate + H2O (R03968, EC 4.2.1.33). Catalysed by 3-isopropylmalate/(R)-2-methylmalate dehydratase large subunit: IX53_01215; 3-isopropylmalate/(R)-2-methylmalate dehydratase small subunit: IX53_01220.
  2-Isopropylmaleate => (2R,3S)-3-Isopropylmalate. (2R,3S)-3-Isopropylmalate <=> 2-Isopropylmaleate + H2O (R04001, EC 4.2.1.33). Catalysed by 3-isopropylmalate/(R)-2-methylmalate dehydratase large subunit: IX53_01215; 3-isopropylmalate/(R)-2-methylmalate dehydratase small subunit: IX53_01220.
  Links 2-Oxoglutarate + L-Phenylalanine and L-Glutamate + Phenylpyruvate. L-Phenylalanine + 2-Oxoglutarate <=> Phenylpyruvate + L-Glutamate (R00694, EC 2.6.1.1). Catalysed by aspartate aminotransferase: IX53_03425, IX53_08615.
  Links 2-Oxoglutarate + L-Tyrosine and L-Glutamate + 3-(4-Hydroxyphenyl)pyruvate. L-Tyrosine + 2-Oxoglutarate <=> 3-(4-Hydroxyphenyl)pyruvate + L-Glutamate (R00734, EC 2.6.1.1). Catalysed by aspartate aminotransferase: IX53_03425, IX53_08615.
  2-Oxoglutarate => Succinyl-CoA. 2 Reduced ferredoxin + Succinyl-CoA + CO2 + 2 H+ <=> 2 Oxidized ferredoxin + 2-Oxoglutarate + CoA (R01197, EC 1.2.7.11, 1.2.7.3). Catalysed by 2-oxoglutarate/2-oxoacid ferredoxin oxidoreductase subunit alpha: IX53_02510, IX53_10315; 2-oxoglutarate/2-oxoacid ferredoxin oxidoreductase subunit beta: IX53_09905, IX53_10310; 2-oxoglutarate ferredoxin oxidoreductase subunit delta: IX53_02505, IX53_10320; 2-oxoglutarate ferredoxin oxidoreductase subunit gamma: IX53_09910, IX53_10305.
  2-Oxoglutarate => Succinyl-CoA. 2-Oxoglutarate + CoA + NAD+ <=> Succinyl-CoA + CO2 + NADH + H+ (R08549, EC 1.2.1.105). Catalysed by dihydrolipoyl dehydrogenase: IX53_03775.
  2-Oxoadipate => Glutaryl-CoA. 2-Oxoadipate + CoA + NAD+ <=> Glutaryl-CoA + CO2 + NADH + H+ (R01933, EC 1.2.1.-). Catalysed by dihydrolipoyl dehydrogenase: IX53_03775.
  2-Oxoadipate <=> L-2-Aminoadipate. L-2-Aminoadipate + 2-Oxoglutarate <=> 2-Oxoadipate + L-Glutamate (R01939, EC 2.6.1.39). Catalysed by 2-aminoadipate transaminase: IX53_10345.
  3-Methyl-2-oxobutanoic acid => 2-Methylpropanoyl-CoA. 3-Methyl-2-oxobutanoic acid + CoA + NAD+ <=> 2-Methylpropanoyl-CoA + CO2 + NADH + H+ (R01210, EC 1.2.1.25). Catalysed by dihydrolipoyl dehydrogenase: IX53_03775.
  2-Oxobutanoate <=> (S)-2-Aminobutanoate. (S)-2-Aminobutanoate + 2-Oxoglutarate <=> 2-Oxobutanoate + L-Glutamate (R10991, EC 2.6.1.42). Catalysed by branched-chain amino acid aminotransferase: IX53_10155.
  (S)-3-Methyl-2-oxopentanoic acid => (S)-2-Methylbutanoyl-CoA. (S)-3-Methyl-2-oxopentanoic acid + CoA + NAD+ <=> (S)-2-Methylbutanoyl-CoA + CO2 + NADH + H+ (R03171, EC 1.2.1.25). Catalysed by dihydrolipoyl dehydrogenase: IX53_03775.
  Oxaloacetate <=> L-Aspartate. L-Aspartate + 2-Oxoglutarate <=> Oxaloacetate + L-Glutamate (R00355, EC 2.6.1.1). Catalysed by aspartate aminotransferase: IX53_03425, IX53_08615.
  alpha-Isopropylmalate => (2R,3S)-3-Isopropylmalate. (2R,3S)-3-Isopropylmalate <=> alpha-Isopropylmalate (R10170, EC 4.2.1.33). Catalysed by 3-isopropylmalate/(R)-2-methylmalate dehydratase large subunit: IX53_01215; 3-isopropylmalate/(R)-2-methylmalate dehydratase small subunit: IX53_01220.
  4-Methyl-2-oxopentanoate <=> L-Leucine. L-Leucine + 2-Oxoglutarate <=> 4-Methyl-2-oxopentanoate + L-Glutamate (R01090, EC 2.6.1.42). Catalysed by branched-chain amino acid aminotransferase: IX53_10155.
  4-Methyl-2-oxopentanoate => 3-Methylbutanoyl-CoA. 4-Methyl-2-oxopentanoate + CoA + NAD+ <=> 3-Methylbutanoyl-CoA + CO2 + NADH + H+ (R01651, EC 1.2.1.25). Catalysed by dihydrolipoyl dehydrogenase: IX53_03775.
  L-Alanine <=> Pyruvate. L-Alanine + Glyoxylate <=> Pyruvate + Glycine (R00369, EC 2.6.1.-). Catalysed by 2-aminoadipate transaminase: IX53_10345.
  2-(2'-Methylthio)ethylmalic acid <=> 3-(2'-Methylthio)ethylmalic acid (R08620, EC 4.2.1.170). Catalysed by 3-isopropylmalate/(R)-2-methylmalate dehydratase large subunit: IX53_01215.
  Links 2-Oxo-5-methylthiopentanoic acid and Homomethionine. 2-Oxo-5-methylthiopentanoic acid + L-Amino acid <=> Homomethionine + 2-Oxo acid (R08622, EC 2.6.1.-). Catalysed by branched-chain amino acid aminotransferase: IX53_10155.
  2-(3'-Methylthio)propylmalic acid <=> 3-(3'-Methylthio)propylmalic acid (R08624, EC 4.2.1.170). Catalysed by 3-isopropylmalate/(R)-2-methylmalate dehydratase large subunit: IX53_01215.
  Links 2-Oxo-6-methylthiohexanoic acid and Dihomomethionine. 2-Oxo-6-methylthiohexanoic acid + L-Amino acid <=> Dihomomethionine + 2-Oxo acid (R08626, EC 2.6.1.-). Catalysed by branched-chain amino acid aminotransferase: IX53_10155.
  2-(4'-Methylthio)butylmalic acid <=> 3-(4'-Methylthio)butylmalic acid (R08628, EC 4.2.1.170). Catalysed by 3-isopropylmalate/(R)-2-methylmalate dehydratase large subunit: IX53_01215.
  2-(5'-Methylthio)pentylmalic acid <=> 3-(5'-Methylthio)pentylmalic acid (R08634, EC 4.2.1.170). Catalysed by 3-isopropylmalate/(R)-2-methylmalate dehydratase large subunit: IX53_01215.
  2-(6'-Methylthio)hexylmalic acid <=> 3-(6'-Methylthio)hexylmalic acid (R08641, EC 4.2.1.170). Catalysed by 3-isopropylmalate/(R)-2-methylmalate dehydratase large subunit: IX53_01215.
  2-(7'-Methylthio)heptylmalic acid <=> 3-(7'-Methylthio)heptylmalic acid (R08645, EC 4.2.1.170). Catalysed by 3-isopropylmalate/(R)-2-methylmalate dehydratase large subunit: IX53_01215.

[Modules complete in this genome]
  Pyruvate oxidation, pyruvate => acetyl-CoA (M00307)
